Fatty acid biosynthesis in Saccharomyces cerevisiae S288C
Subsystem of The Consensus Genome-Scale Metabolic Model of Yeast (hongzhonglu/digital_cell_course), a genome-scale metabolic model of Saccharomyces cerevisiae S288C. It holds 5 reactions and 7 genes.

- acetyl-CoA + ATP + bicarbonate → ADP + H+ + malonyl-CoA + phosphate in the cytoplasm. acetyl-CoA carboxylase, reaction (EC 6.3.4.14), encoded by BPL1 and ACC1.
- acetyl-CoA + 21 H+ + 7 malonyl-CoA + 14 NADPH → 7 carbon dioxide + 7 coenzyme A + 7 H2O + 14 NADP(+) + palmitoyl-CoA in the cytoplasm. fatty-acyl-CoA synthase (n-C16:0CoA) (EC 2.3.1.86), encoded by FAS1 and FAS2. PMID 22345606.
- acetyl-CoA + 24 H+ + 8 malonyl-CoA + 16 NADPH → 8 carbon dioxide + 8 coenzyme A + 8 H2O + 16 NADP(+) + stearoyl-CoA in the cytoplasm. fatty-acyl-CoA synthase (n-C18:0CoA) (EC 2.3.1.86), encoded by FAS1 and FAS2. PMID 22345606.
- coenzyme A + ATP + palmitoleate ⇌ palmitoleoyl-CoA(4-) + AMP + diphosphate in the endoplasmic reticulum membrane. fatty-acid--CoA ligase (hexadecenoate), ER membrane (EC 6.2.1.3), encoded by FAA4 or FAA1. PMID 22345606.
- ATP + coenzyme A + stearate ⇌ AMP + diphosphate + stearoyl-CoA in the peroxisome. fatty-acid--CoA ligase (octadecanoate), peroxisome (EC 6.2.1.3), encoded by FAA2. PMID 22345606.

Genes: BPL1, ACC1, FAS1, FAS2, FAA4, FAA1, FAA2